output_orthofinder_from_UTI89 (PaulineGHG/aucomana): coenzyme A biosynthesis I (prokaryotic)
Organism: an organism or community that the file does not name
3 reactions and 3 genes.

1. flavoprotein affecting synthesis of DNA and pantothenate metabolism (P-PANTOCYSDECARB-RXN)
   H+ + (R)-4'-phosphopantothenoyl-L-cysteine → 4'-phosphopantetheine + CO2  (cytosol)
   Genes: ECIAI1_3810

2. phosphopantetheine adenylyltransferase (PANTEPADENYLYLTRAN-RXN)
   H+ + 4'-phosphopantetheine + ATP → 3'-dephospho-CoA + diphosphate  (cytosol)
   Genes: ECIAI1_3804

3. dephospho-CoA kinase (DEPHOSPHOCOAKIN-RXN)
   3'-dephospho-CoA + ATP → H+ + CoA + ADP  (cytosol)
   Genes: ECIAI1_0101

Genes: ECIAI1_0101, ECIAI1_3810, ECIAI1_3804